One subsystem of MEint3864 (joshamilton/Hamilton_acI_2017), a genome-scale metabolic model of an organism or community that the file does not name: 8 reactions and 3 genes.
The model file names no subsystems; reactions are grouped by the subsystem or pathway that their identifiers have in BiGG, VMH, KEGG or MetaCyc, so a group may be only a fragment of its pathway.

reaction | equation | compartment | EC | gene rule | PMID
(3R)-3-Hydroxyoctanoyl-[acyl-carrier-protein]:NADP+ oxidoreductase | (R)-3-Hydroxyoctanoyl-[acyl-carrier protein] <=> 3-oxooctanoyl-acp | cytosol | 1.1.1.100, 2.3.1.85, 2.3.1.86 | MEint3864_CDS_1418 or MEint3864_CDS_1320 | -
(3R)-3-Hydroxytetradecanoyl-[acyl-carrier-protein]:NADP+ | HMA <=> 3-oxotetradecanoyl-acp | cytosol | 1.1.1.100, 2.3.1.85, 2.3.1.86 | MEint3864_CDS_1418 or MEint3864_CDS_1320 | -
(3R)-3-Hydroxyhexanoyl-[acyl-carrier-protein]:NADP+ oxidoreductase | D-3-Hydroxyhexanoyl-[acp] <=> 3-Oxohexanoyl-[acp] | cytosol | 1.1.1.100, 2.3.1.85, 2.3.1.86 | MEint3864_CDS_1418 or MEint3864_CDS_1320 | -
(3R)-3-Hydroxydodecanoyl-[acyl-carrier-protein]:NADP+ oxidoreductase | D-3-Hydroxydodecanoyl-[acp] <=> 3-oxododecanoyl-acp | cytosol | 1.1.1.100, 2.3.1.85, 2.3.1.86 | MEint3864_CDS_1418 or MEint3864_CDS_1320 | -
(3R)-3-Hydroxypalmitoyl-[acyl-carrier-protein]:NADP+ oxidoreductase | R-3-hydroxypalmitoyl-acyl-carrierprotein- <=> 3-oxohexadecanoyl-acp | cytosol | 1.1.1.100, 2.3.1.85, 2.3.1.86 | MEint3864_CDS_1418 or MEint3864_CDS_1320 | -
(3R)-3-Hydroxybutanoyl-[acyl-carrier protein]:NADP+ oxidoreductase | (R)-3-Hydroxybutanoyl-[acyl-carrier protein] <=> Acetoacetyl-ACP | cytosol | 1.1.1.100, 2.3.1.85, 2.3.1.86 | MEint3864_CDS_1418 or MEint3864_CDS_1320 | -
(3R)-3-Hydroxydecanoyl-[acyl-carrier-protein]:NADP+ oxidoreductase | (R)-3-Hydroxydecanoyl-[acyl-carrier protein] <=> 3-oxodecanoyl-acp | cytosol | 1.1.1.100, 2.3.1.85, 2.3.1.86 | MEint3864_CDS_1418 or MEint3864_CDS_1320 | -
Palmitate:CoA ligase (AMP-forming) | Palmitate => Palmitoyl-CoA | cytosol | 6.2.1.3 | MEint3864_CDS_1020 | -

Genes: MEint3864_CDS_1418, MEint3864_CDS_1320, MEint3864_CDS_1020

Subsystem: Fatty acid biosynthesis